A KEGG organism pathway
Organism: Corynebacterium pseudotuberculosis 258 (Prokaryotes > Bacteria > Actinomycetota > Corynebacterium)
Derived from the reference map by orthology, which does not show that the pathway is active here.

[Reaction sequence 1]
Step 1: IMP => Xanthosine 5'-phosphate. IMP + NAD+ + H2O <=> Xanthosine 5'-phosphate + NADH + H+ (R01130, EC 1.1.1.205). Catalysed by IMP dehydrogenase: guaB (CP258_02295), CP258_02300.
Step 2: Xanthosine 5'-phosphate => GMP. ATP + Xanthosine 5'-phosphate + Ammonia <=> AMP + Diphosphate + GMP (R01230, EC 6.3.5.2). Catalysed by GMP synthase (glutamine-hydrolysing): guaA (CP258_02310), CP258_05605. Alternatively: ATP + Xanthosine 5'-phosphate + L-Glutamine + H2O <=> AMP + Diphosphate + GMP + L-Glutamate (R01231, EC 6.3.5.2). Catalysed by GMP synthase (glutamine-hydrolysing): guaA, CP258_05605.
Step 3: GMP <=> GDP. ATP + GMP <=> ADP + GDP (R00332, EC 2.7.4.8). Catalysed by guanylate kinase: CP258_05835.
Step 4: GDP <=> GTP. ATP + GDP <=> ADP + GTP (R00330, EC 2.7.4.6). Catalysed by nucleoside-diphosphate kinase: CP258_08110.

[Reaction sequence 2]
Step 1: IMP => N6-(1,2-Dicarboxyethyl)-AMP. GTP + IMP + L-Aspartate <=> GDP + Orthophosphate + N6-(1,2-Dicarboxyethyl)-AMP (R01135, EC 6.3.4.4). Catalysed by adenylosuccinate synthase: CP258_09575.
Step 2: N6-(1,2-Dicarboxyethyl)-AMP => AMP. N6-(1,2-Dicarboxyethyl)-AMP <=> Fumarate + AMP (R01083, EC 4.3.2.2). Catalysed by adenylosuccinate lyase: CP258_09000.
Step 3: AMP <=> ADP. ATP + AMP <=> 2 ADP (R00127, EC 2.7.4.3). Catalysed by adenylate kinase: CP258_02095.
Step 4: ADP <=> ATP. ATP + NDP <=> ADP + Nucleoside triphosphate (R00331, EC 2.7.4.6). Catalysed by nucleoside-diphosphate kinase: CP258_08110.

[Reaction sequence 3]
Step 1: ADP => dADP. dADP + Thioredoxin disulfide + H2O <=> Thioredoxin + ADP (R02017, EC 1.17.4.1). Catalysed by ribonucleoside-diphosphate reductase alpha chain: nrdE (CP258_08655); ribonucleoside-diphosphate reductase beta chain: nrdF (CP258_08645), nrdF (CP258_08955).
Step 2: dADP <=> dATP. ATP + dADP <=> ADP + dATP (R01137, EC 2.7.4.6). Catalysed by nucleoside-diphosphate kinase: CP258_08110.
Step 3: New starting compound: GDP => dGDP. dGDP + Thioredoxin disulfide + H2O <=> GDP + Thioredoxin (R02019, EC 1.17.4.1). Catalysed by ribonucleoside-diphosphate reductase alpha chain: nrdE; ribonucleoside-diphosphate reductase beta chain: nrdF.
Step 4: dGDP <=> dGTP. ATP + dGDP <=> ADP + dGTP (R01857, EC 2.7.4.6). Catalysed by nucleoside-diphosphate kinase: CP258_08110.
Step 5: New starting compound: CDP => dCDP. dCDP + Thioredoxin disulfide + H2O <=> Thioredoxin + CDP (R02024, EC 1.17.4.1). Catalysed by ribonucleoside-diphosphate reductase alpha chain: nrdE; ribonucleoside-diphosphate reductase beta chain: nrdF.
Step 6: dCDP => dCTP. ATP + dCDP <=> ADP + dCTP (R02326, EC 2.7.4.6). Catalysed by nucleoside-diphosphate kinase: CP258_08110.
Step 7: New starting compound: UDP => dUDP. dUDP + Thioredoxin disulfide + H2O <=> Thioredoxin + UDP (R02018, EC 1.17.4.1). Catalysed by ribonucleoside-diphosphate reductase alpha chain: nrdE; ribonucleoside-diphosphate reductase beta chain: nrdF.
Step 8: dUDP => dUTP. ATP + dUDP <=> ADP + dUTP (R02331, EC 2.7.4.6). Catalysed by nucleoside-diphosphate kinase: CP258_08110.

[Reaction sequence 4 (genes listed for only part of it)]
Step 1: 5-Phospho-alpha-D-ribose 1-diphosphate + L-Glutamine => 5-Phosphoribosylamine. 5-Phosphoribosylamine + Diphosphate + L-Glutamate <=> L-Glutamine + 5-Phospho-alpha-D-ribose 1-diphosphate + H2O (R01072, EC 2.4.2.14). Catalysed by amidophosphoribosyltransferase: CP258_08940.
Step 2: 5-Phosphoribosylamine => 5'-Phosphoribosylglycinamide. ATP + 5-Phosphoribosylamine + Glycine <=> ADP + Orthophosphate + 5'-Phosphoribosylglycinamide (R04144, EC 6.3.4.13). Catalysed by phosphoribosylamine---glycine ligase: purD (CP258_09015).
Step 3: 5'-Phosphoribosylglycinamide => 5'-Phosphoribosyl-N-formylglycinamide. Reaction R04325 or R06974. No gene is listed for this step.
Step 4: 5'-Phosphoribosyl-N-formylglycinamide => 2-(Formamido)-N1-(5'-phosphoribosyl)acetamidine. ATP + 5'-Phosphoribosyl-N-formylglycinamide + L-Glutamine + H2O <=> ADP + Orthophosphate + 2-(Formamido)-N1-(5'-phosphoribosyl)acetamidine + L-Glutamate (R04463, EC 6.3.5.3). Catalysed by phosphoribosylformylglycinamidine synthase subunit PurS: purS (CP258_08975); phosphoribosylformylglycinamidine synthase subunit PurQ / glutaminase: purQ (CP258_08970); phosphoribosylformylglycinamidine synthase subunit PurL: purL (CP258_08965).
Step 5: 2-(Formamido)-N1-(5'-phosphoribosyl)acetamidine => Aminoimidazole ribotide. ATP + 2-(Formamido)-N1-(5'-phosphoribosyl)acetamidine <=> ADP + Orthophosphate + Aminoimidazole ribotide (R04208, EC 6.3.3.1). Catalysed by phosphoribosylformylglycinamidine cyclo-ligase: CP258_08935.
Step 6: Aminoimidazole ribotide => 5-Carboxyamino-1-(5-phospho-D-ribosyl)imidazole. ATP + Aminoimidazole ribotide + HCO3- <=> ADP + Orthophosphate + 5-Carboxyamino-1-(5-phospho-D-ribosyl)imidazole (R07404, EC 6.3.4.18). Catalysed by 5-(carboxyamino)imidazole ribonucleotide synthase: CP258_02630.
Step 7: 5-Carboxyamino-1-(5-phospho-D-ribosyl)imidazole <=> 1-(5-Phospho-D-ribosyl)-5-amino-4-imidazolecarboxylate (R07405, EC 5.4.99.18). Catalysed by 5-(carboxyamino)imidazole ribonucleotide mutase: purE (CP258_02635).
Step 8: 1-(5-Phospho-D-ribosyl)-5-amino-4-imidazolecarboxylate <=> 1-(5'-Phosphoribosyl)-5-amino-4-(N-succinocarboxamide)-imidazole. ATP + 1-(5-Phospho-D-ribosyl)-5-amino-4-imidazolecarboxylate + L-Aspartate <=> ADP + Orthophosphate + 1-(5'-Phosphoribosyl)-5-amino-4-(N-succinocarboxamide)-imidazole (R04591, EC 6.3.2.6). Catalysed by phosphoribosylaminoimidazole-succinocarboxamide synthase: CP258_08995.
Step 9: 1-(5'-Phosphoribosyl)-5-amino-4-(N-succinocarboxamide)-imidazole <=> 1-(5'-Phosphoribosyl)-5-amino-4-imidazolecarboxamide. 1-(5'-Phosphoribosyl)-5-amino-4-(N-succinocarboxamide)-imidazole <=> Fumarate + 1-(5'-Phosphoribosyl)-5-amino-4-imidazolecarboxamide (R04559, EC 4.3.2.2). Catalysed by adenylosuccinate lyase: CP258_09000.
Step 10: 1-(5'-Phosphoribosyl)-5-amino-4-imidazolecarboxamide => 1-(5'-Phosphoribosyl)-5-formamido-4-imidazolecarboxamide. 10-Formyltetrahydrofolate + 1-(5'-Phosphoribosyl)-5-amino-4-imidazolecarboxamide <=> Tetrahydrofolate + 1-(5'-Phosphoribosyl)-5-formamido-4-imidazolecarboxamide (R04560, EC 2.1.2.3). Catalysed by phosphoribosylaminoimidazolecarboxamide formyltransferase / IMP cyclohydrolase: purH (CP258_03385).
Step 11: 1-(5'-Phosphoribosyl)-5-formamido-4-imidazolecarboxamide <=> IMP. IMP + H2O <=> 1-(5'-Phosphoribosyl)-5-formamido-4-imidazolecarboxamide (R01127, EC 3.5.4.10). Catalysed by phosphoribosylaminoimidazolecarboxamide formyltransferase / IMP cyclohydrolase: purH.

[Reaction sequence 5 (genes listed for only part of it)]
Step 1: AMP => IMP. Reaction R00181. No gene is listed for this step.
Step 2: IMP => Inosine. IMP + H2O <=> Inosine + Orthophosphate (R01126, EC 3.1.3.5). Catalysed by 5'-nucleotidase: CP258_07680.
Step 3: From the substrate of step 1: AMP => Adenosine. AMP + H2O <=> Adenosine + Orthophosphate (R00183, EC 3.1.3.5). Catalysed by 5'-nucleotidase: CP258_07680.
Step 4: Adenosine => Inosine. Adenosine + H2O <=> Inosine + Ammonia (R01560, EC 3.5.4.4). Catalysed by adenosine deaminase: CP258_02505; purine-nucleoside/S-methyl-5'-thioadenosine phosphorylase / adenosine deaminase: pgeF (CP258_07185).
Step 5: Inosine <=> Hypoxanthine. Inosine + Orthophosphate <=> Hypoxanthine + alpha-D-Ribose 1-phosphate (R01863, EC 2.4.2.1). Catalysed by purine-nucleoside phosphorylase: deoD (CP258_00925); purine-nucleoside/S-methyl-5'-thioadenosine phosphorylase / adenosine deaminase: pgeF.
Step 6: Hypoxanthine => Xanthine. Reaction R01768 or R01769. No gene is listed for this step.
Step 7: Xanthine => Urate. Reaction R02103 or R02107. No gene is listed for this step.

[Reaction sequence 6 (genes listed for only part of it)]
Step 1: GMP => Guanosine. GMP + H2O <=> Guanosine + Orthophosphate (R01227, EC 3.1.3.5). Catalysed by 5'-nucleotidase: CP258_07680.
Step 2: Guanosine <=> Guanine. Guanosine + Orthophosphate <=> Guanine + alpha-D-Ribose 1-phosphate (R02147, EC 2.4.2.1). Catalysed by purine-nucleoside phosphorylase: deoD; purine-nucleoside/S-methyl-5'-thioadenosine phosphorylase / adenosine deaminase: pgeF.
Step 3: Guanine => Xanthine. Reaction R01676. No gene is listed for this step.
Step 4: Xanthine => Urate. Reaction R02103 or R02107. No gene is listed for this step.

[Further reactions]
D-Ribose 5-phosphate => 5-Phospho-alpha-D-ribose 1-diphosphate. ATP + D-Ribose 5-phosphate <=> AMP + 5-Phospho-alpha-D-ribose 1-diphosphate (R01049, EC 2.7.6.1). Catalysed by ribose-phosphate pyrophosphokinase: CP258_03685.
1-(5'-Phosphoribosyl)-5-amino-4-imidazolecarboxamide <=> 5-Amino-4-imidazolecarboxyamide. 1-(5'-Phosphoribosyl)-5-amino-4-imidazolecarboxamide + Diphosphate <=> 5-Amino-4-imidazolecarboxyamide + 5-Phospho-alpha-D-ribose 1-diphosphate (R04378, EC 2.4.2.7). Catalysed by adenine phosphoribosyltransferase: CP258_06055.
AMP => Adenine. AMP + H2O <=> Adenine + D-Ribose 5-phosphate (R00182, EC 3.2.2.4). Catalysed by AMP nucleosidase: amn (CP258_00380).
Hypoxanthine => IMP. IMP + Diphosphate <=> Hypoxanthine + 5-Phospho-alpha-D-ribose 1-diphosphate (R01132, EC 2.4.2.8). Catalysed by hypoxanthine phosphoribosyltransferase: hpt (CP258_09300).
Adenine <=> Deoxyadenosine. Deoxyadenosine + Orthophosphate <=> Adenine + 2-Deoxy-D-ribose 1-phosphate (R02557, EC 2.4.2.1). Catalysed by purine-nucleoside phosphorylase: deoD.
dAMP <=> dADP. ATP + dAMP <=> ADP + dADP (R01547, EC 2.7.4.3). Catalysed by adenylate kinase: CP258_02095.
dAMP <=> Deoxyadenosine. dAMP + H2O <=> Deoxyadenosine + Orthophosphate (R02088, EC 3.1.3.5). Catalysed by 5'-nucleotidase: CP258_07680.
Deoxyadenosine => Deoxyinosine. Deoxyadenosine + H2O <=> Deoxyinosine + Ammonia (R02556, EC 3.5.4.4). Catalysed by adenosine deaminase: CP258_02505.
Deoxyinosine <=> Hypoxanthine. Deoxyinosine + Orthophosphate <=> Hypoxanthine + 2-Deoxy-D-ribose 1-phosphate (R02748, EC 2.4.2.1). Catalysed by purine-nucleoside phosphorylase: deoD.
AMP <=> Adenine. AMP + Diphosphate <=> Adenine + 5-Phospho-alpha-D-ribose 1-diphosphate (R00190, EC 2.4.2.7). Catalysed by adenine phosphoribosyltransferase: CP258_06055.
Inosine => Hypoxanthine. Inosine + H2O <=> Hypoxanthine + D-Ribose (R01770, EC 3.2.2.2). Catalysed by inosine/uridine nucleosidase: CP258_09205.
Adenosine <=> Adenine. Adenosine + Orthophosphate <=> Adenine + alpha-D-Ribose 1-phosphate (R01561, EC 2.4.2.1). Catalysed by purine-nucleoside phosphorylase: deoD; purine-nucleoside/S-methyl-5'-thioadenosine phosphorylase / adenosine deaminase: pgeF.
Xanthine => Xanthosine 5'-phosphate. Xanthosine 5'-phosphate + Diphosphate <=> Xanthine + 5-Phospho-alpha-D-ribose 1-diphosphate (R02142, EC 2.4.2.8). Catalysed by hypoxanthine phosphoribosyltransferase: hpt.
Xanthosine 5'-phosphate => Xanthosine. Xanthosine 5'-phosphate + H2O <=> Xanthosine + Orthophosphate (R02719, EC 3.1.3.5). Catalysed by 5'-nucleotidase: CP258_07680.
Xanthosine <=> Xanthine. Xanthosine + Orthophosphate <=> Xanthine + alpha-D-Ribose 1-phosphate (R02297, EC 2.4.2.1). Catalysed by purine-nucleoside phosphorylase: deoD.
Urea => HCO3- + Ammonia. Urea + 2 H2O <=> HCO3- + 2 Ammonia (R13420, EC 3.5.1.5). Catalysed by urease subunit alpha: ureC (CP258_09925); urease subunit beta: CP258_09930; urease subunit gamma: CP258_09935.
ADP => P1,P4-Bis(5'-adenosyl)tetraphosphate. ADP + ATP <=> Orthophosphate + P1,P4-Bis(5'-adenosyl)tetraphosphate (R00126, EC 2.7.7.53). Catalysed by ATP adenylyltransferase: CP258_06140.
ATP => 3',5'-Cyclic AMP. ATP <=> 3',5'-Cyclic AMP + Diphosphate (R00089, EC 4.6.1.1). Catalysed by adenylate cyclase: CP258_01230.
ATP => dATP. ATP + Formate <=> dATP + CO2 + H2O (R11634, EC 1.1.98.6). Catalysed by ribonucleoside-triphosphate reductase (formate): CP258_01765.
GMP => IMP. IMP + Ammonia + NADP+ <=> GMP + NADPH + H+ (R01134, EC 1.7.1.7). Catalysed by GMP reductase: CP258_07535.
Guanine => GMP. GMP + Diphosphate <=> Guanine + 5-Phospho-alpha-D-ribose 1-diphosphate (R01229, EC 2.4.2.8). Catalysed by hypoxanthine phosphoribosyltransferase: hpt.
dGTP => dGMP. dGTP + H2O <=> dGMP + Diphosphate (R01855, EC 3.6.1.-). Catalysed by XTP/dITP diphosphohydrolase: rdgB (CP258_08470).
dGMP <=> Deoxyguanosine. dGMP + H2O <=> Deoxyguanosine + Orthophosphate (R01968, EC 3.1.3.5). Catalysed by 5'-nucleotidase: CP258_07680.
dGMP <=> dGDP. ATP + dGMP <=> ADP + dGDP (R02090, EC 2.7.4.8). Catalysed by guanylate kinase: CP258_05835.
N6-Succino-2-amino-2'-deoxyadenylate => dZMP. N6-Succino-2-amino-2'-deoxyadenylate <=> dZMP + Fumarate (R12851, EC 4.3.2.2). Catalysed by adenylosuccinate lyase: CP258_09000.
dZMP => dZDP. dZMP + ATP <=> dZDP + ADP (R12852, EC 2.7.4.8). Catalysed by guanylate kinase: CP258_05835.
dZDP => dZTP. dZDP + ATP <=> dZTP + ADP (R12853, EC 2.7.4.6). Catalysed by nucleoside-diphosphate kinase: CP258_08110.
Deoxyguanosine <=> Guanine. Deoxyguanosine + Orthophosphate <=> Guanine + 2-Deoxy-D-ribose 1-phosphate (R01969, EC 2.4.2.1). Catalysed by purine-nucleoside phosphorylase: deoD.
dGTP => Deoxyguanosine. dGTP + H2O <=> Deoxyguanosine + Triphosphate (R01856, EC 3.1.5.1). Catalysed by dGTPase: CP258_07740.
GTP => Guanosine 3'-diphosphate 5'-triphosphate. ATP + GTP <=> AMP + Guanosine 3'-diphosphate 5'-triphosphate (R00429, EC 2.7.6.5). Catalysed by GTP diphosphokinase / guanosine-3',5'-bis(diphosphate) 3'-diphosphatase: CP258_06050.
Guanosine 3'-diphosphate 5'-triphosphate <=> Guanosine 3',5'-bis(diphosphate). Guanosine 3'-diphosphate 5'-triphosphate + H2O <=> Guanosine 3',5'-bis(diphosphate) + Orthophosphate (R03409, EC 3.6.1.11, 3.6.1.40). Catalysed by exopolyphosphatase / guanosine-5'-triphosphate,3'-diphosphate pyrophosphatase: CP258_03750.
Guanosine 3',5'-bis(diphosphate) <=> GDP. Guanosine 3',5'-bis(diphosphate) + H2O <=> GDP + Diphosphate (R00336, EC 3.1.7.2). Catalysed by GTP diphosphokinase / guanosine-3',5'-bis(diphosphate) 3'-diphosphatase: CP258_06050.
GTP => 3',5'-Cyclic GMP. GTP <=> 3',5'-Cyclic GMP + Diphosphate (R00434, EC 4.6.1.1). Catalysed by adenylate cyclase: CP258_01230.
GTP => dGTP. GTP + Formate <=> dGTP + CO2 + H2O (R11633, EC 1.1.98.6). Catalysed by ribonucleoside-triphosphate reductase (formate): CP258_01765.
IDP <=> ITP. ATP + IDP <=> ADP + ITP (R00722, EC 2.7.4.6). Catalysed by nucleoside-diphosphate kinase: CP258_08110.
ITP => IMP. ITP + H2O <=> IMP + Diphosphate (R00720, EC 3.6.1.66). Catalysed by XTP/dITP diphosphohydrolase: rdgB.
alpha-D-Ribose 1-phosphate <=> D-Ribose 5-phosphate (R01057, EC 5.4.2.2). Catalysed by phosphoglucomutase: CP258_08730.
XTP => Xanthosine 5'-phosphate. XTP + H2O <=> Xanthosine 5'-phosphate + Diphosphate (R02720, EC 3.6.1.66). Catalysed by XTP/dITP diphosphohydrolase: rdgB.
dIDP <=> dITP. ATP + dIDP <=> ADP + dITP (R03530, EC 2.7.4.6). Catalysed by nucleoside-diphosphate kinase: CP258_08110.
dITP => 2'-Deoxyinosine 5'-phosphate. dITP + H2O <=> 2'-Deoxyinosine 5'-phosphate + Diphosphate (R03531, EC 3.6.1.66). Catalysed by XTP/dITP diphosphohydrolase: rdgB.
Adenylyl sulfate => P1,P4-Bis(5'-adenosyl)tetraphosphate. Adenylyl sulfate + ATP <=> Sulfate + P1,P4-Bis(5'-adenosyl)tetraphosphate (R01618, EC 2.7.7.53). Catalysed by ATP adenylyltransferase: CP258_06140.

This pathway is Purine metabolism - Corynebacterium pseudotuberculosis 258.
KEGG pathway coe00230
Class: Metabolism > Nucleotide metabolism

[Modules complete in this genome]
Adenine ribonucleotide biosynthesis, IMP => ADP,ATP (M00049)
Guanine ribonucleotide biosynthesis, IMP => GDP,GTP (M00050)
Deoxyribonucleotide biosynthesis, ADP/GDP/CDP/UDP => dATP/dGTP/dCTP/dUTP (M00053)
PRPP biosynthesis, ribose-5P => PRPP (M00005)
